Terpenoid backbone biosynthesis in an organism or community that the file does not name
Subsystem of SRR9205879.asm1 (Gibbons-Lab/2021_microbiome_course_data), a genome-scale metabolic model of an organism or community that the file does not name. It holds 4 reactions and 3 genes.
The model file names no subsystems; reactions are grouped by the subsystem or pathway that their identifiers have in BiGG, VMH, KEGG or MetaCyc, so a group may be only a fragment of its pathway.

1. Geranylgeranyltranstransferase (GGTT), EC 2.5.1.81
   Geranylgeranyl diphosphate + Isopentenyl diphosphate => All trans Pentaprenyl diphosphate + Diphosphate  (cytosol)
   Genes: k141_14_214 or k141_1_17

2. Trans pentaprenyltranstransferase (PPTT), EC 2.5.1.-
   Isopentenyl diphosphate + All trans Pentaprenyl diphosphate => All trans Hexaprenyl diphosphate + Diphosphate  (cytosol)
   Genes: k141_1_17

3. Hydroxymethylglutaryl-CoA lyase (HMGL), EC 4.1.3.4
   Hydroxymethylglutaryl CoA => Acetoacetate + Acetyl-CoA  (cytosol)

4. 2C-methyl-D-erythritol 2,4 cyclodiphosphate dehydratase (MECDPDH_syn)
   2-C-methyl-D-erythritol 2,4-cyclodiphosphate + NADPH => 1-hydroxy-2-methyl-2-(E)-butenyl 4-diphosphate + H2O + NADP+  (cytosol)
   Genes: k141_59_31

Genes: k141_14_214, k141_1_17, k141_59_31